Transport, ABC system in an organism or community that the file does not name
Subsystem of SRR9221893.asm1 (Gibbons-Lab/2021_microbiome_course_data), a genome-scale metabolic model of an organism or community that the file does not name. It holds 19 reactions and 10 genes.
The model file names no subsystems; reactions are grouped by the subsystem or pathway that their identifiers have in BiGG, VMH, KEGG or MetaCyc, so a group may be only a fragment of its pathway.

1. GABA transport via ABC system  periplasm
   4-Aminobutanoate [periplasm] + ATP [cytosol] + H2O [cytosol] => 4-Aminobutanoate [cytosol] + ADP [cytosol] + H+ [cytosol] + Phosphate [cytosol]
   Genes: k79_104_23 and k79_112_30

2. L Alaninylglutamate  LalaLglu  transport via ABC system  periplasm
   L-alanine-L-glutamate [periplasm] + ATP [cytosol] + H2O [cytosol] => L-alanine-L-glutamate [cytosol] + ADP [cytosol] + H+ [cytosol] + Phosphate [cytosol]
   Genes: (k79_66_18 and k79_66_19 and k79_66_20 and k79_66_21) or (k79_105_59 and k79_66_18 and k79_66_19 and k79_66_20 and k79_66_21) or (k79_36_21 and k79_66_18 and k79_66_19 and k79_66_20 and k79_66_21)

3. L Alaninylhistidine  Ala His  transport via ABC system  periplasm
   L alaninylhistidine [periplasm] + ATP [cytosol] + H2O [cytosol] => ADP [cytosol] + L alaninylhistidine [cytosol] + H+ [cytosol] + Phosphate [cytosol]
   Genes: (k79_66_18 and k79_66_19 and k79_66_20 and k79_66_21) or (k79_105_59 and k79_66_18 and k79_66_19 and k79_66_20 and k79_66_21) or (k79_36_21 and k79_66_18 and k79_66_19 and k79_66_20 and k79_66_21)

4. L Alaninylleucine  Ala Leu  transport via ABC system  periplasm
   L alaninylleucine [periplasm] + ATP [cytosol] + H2O [cytosol] => ADP [cytosol] + L alaninylleucine [cytosol] + H+ [cytosol] + Phosphate [cytosol]
   Genes: (k79_66_18 and k79_66_19 and k79_66_20 and k79_66_21) or (k79_105_59 and k79_66_18 and k79_66_19 and k79_66_20 and k79_66_21) or (k79_36_21 and k79_66_18 and k79_66_19 and k79_66_20 and k79_66_21)

5. L Alaninylthreonine  Ala thr  transport via ABC system  periplasm
   L alaninylthreonine [periplasm] + ATP [cytosol] + H2O [cytosol] => ADP [cytosol] + L alaninylthreonine [cytosol] + H+ [cytosol] + Phosphate [cytosol]
   Genes: (k79_66_18 and k79_66_19 and k79_66_20 and k79_66_21) or (k79_105_59 and k79_66_18 and k79_66_19 and k79_66_20 and k79_66_21) or (k79_36_21 and k79_66_18 and k79_66_19 and k79_66_20 and k79_66_21)

6. L Alaninyltryptophan  Ala Trp  transport via ABC system  periplasm
   L alaninyltryptophan [periplasm] + ATP [cytosol] + H2O [cytosol] => ADP [cytosol] + L alaninyltryptophan [cytosol] + H+ [cytosol] + Phosphate [cytosol]
   Genes: (k79_66_18 and k79_66_19 and k79_66_20 and k79_66_21) or (k79_105_59 and k79_66_18 and k79_66_19 and k79_66_20 and k79_66_21) or (k79_36_21 and k79_66_18 and k79_66_19 and k79_66_20 and k79_66_21)

7. Carnosine transport via ABC system  periplasm
   ATP [cytosol] + L-Carnosine [periplasm] + H2O [cytosol] => ADP [cytosol] + L-Carnosine [cytosol] + H+ [cytosol] + Phosphate [cytosol]
   Genes: (k79_66_18 and k79_66_19 and k79_66_20 and k79_66_21) or (k79_105_59 and k79_66_18 and k79_66_19 and k79_66_20 and k79_66_21) or (k79_36_21 and k79_66_18 and k79_66_19 and k79_66_20 and k79_66_21)

8. L Glycinylglutamine  Gly Gln  transport via ABC system  periplasm
   ATP [cytosol] + L glycinylglutamine [periplasm] + H2O [cytosol] => ADP [cytosol] + L glycinylglutamine [cytosol] + H+ [cytosol] + Phosphate [cytosol]
   Genes: (k79_66_18 and k79_66_19 and k79_66_20 and k79_66_21) or (k79_105_59 and k79_66_18 and k79_66_19 and k79_66_20 and k79_66_21) or (k79_36_21 and k79_66_18 and k79_66_19 and k79_66_20 and k79_66_21)

9. L Glycinylglutamate  Gly Glu  transport via ABC system  periplasm
   ATP [cytosol] + L glycinylglutamate [periplasm] + H2O [cytosol] => ADP [cytosol] + L glycinylglutamate [cytosol] + H+ [cytosol] + Phosphate [cytosol]
   Genes: (k79_66_18 and k79_66_19 and k79_66_20 and k79_66_21) or (k79_105_59 and k79_66_18 and k79_66_19 and k79_66_20 and k79_66_21) or (k79_36_21 and k79_66_18 and k79_66_19 and k79_66_20 and k79_66_21)

10. L Glycinilglycine  Gly Gly  transport via ABC system  periplasm
   ATP [cytosol] + Glycylglycine [periplasm] + H2O [cytosol] => ADP [cytosol] + Glycylglycine [cytosol] + H+ [cytosol] + Phosphate [cytosol]
   Genes: (k79_66_18 and k79_66_19 and k79_66_20 and k79_66_21) or (k79_105_59 and k79_66_18 and k79_66_19 and k79_66_20 and k79_66_21) or (k79_36_21 and k79_66_18 and k79_66_19 and k79_66_20 and k79_66_21)

11. L Glycinylmethionine  Gly Met  transport via ABC system  periplasm
   ATP [cytosol] + L Glycinylmethionine [periplasm] + H2O [cytosol] => ADP [cytosol] + L Glycinylmethionine [cytosol] + H+ [cytosol] + Phosphate [cytosol]
   Genes: (k79_66_18 and k79_66_19 and k79_66_20 and k79_66_21) or (k79_105_59 and k79_66_18 and k79_66_19 and k79_66_20 and k79_66_21) or (k79_36_21 and k79_66_18 and k79_66_19 and k79_66_20 and k79_66_21)

12. L Glycinilphenylalanin  Gly Phe  transport via ABC system  periplasm
   ATP [cytosol] + Glycylphenylalanine [periplasm] + H2O [cytosol] => ADP [cytosol] + Glycylphenylalanine [cytosol] + H+ [cytosol] + Phosphate [cytosol]
   Genes: (k79_66_18 and k79_66_19 and k79_66_20 and k79_66_21) or (k79_105_59 and k79_66_18 and k79_66_19 and k79_66_20 and k79_66_21) or (k79_36_21 and k79_66_18 and k79_66_19 and k79_66_20 and k79_66_21)

13. L Glycinylserine  Gly Ser  transport via ABC system  periplasm
   ATP [cytosol] + L glycinylserine [periplasm] + H2O [cytosol] => ADP [cytosol] + L glycinylserine [cytosol] + H+ [cytosol] + Phosphate [cytosol]
   Genes: (k79_66_18 and k79_66_19 and k79_66_20 and k79_66_21) or (k79_105_59 and k79_66_18 and k79_66_19 and k79_66_20 and k79_66_21) or (k79_36_21 and k79_66_18 and k79_66_19 and k79_66_20 and k79_66_21)

14. L Histidinylglycine  His Gly  transport via ABC system  periplasm
   ATP [cytosol] + H2O [cytosol] + L histidinylglycine [periplasm] => ADP [cytosol] + H+ [cytosol] + L histidinylglycine [cytosol] + Phosphate [cytosol]
   Genes: (k79_66_18 and k79_66_19 and k79_66_20 and k79_66_21) or (k79_105_59 and k79_66_18 and k79_66_19 and k79_66_20 and k79_66_21) or (k79_36_21 and k79_66_18 and k79_66_19 and k79_66_20 and k79_66_21)

15. L Histidinylhistidine  His His  transport via ABC system  periplasm
   ATP [cytosol] + H2O [cytosol] + L histidinylhistidine [periplasm] => ADP [cytosol] + H+ [cytosol] + L histidinylhistidine [cytosol] + Phosphate [cytosol]
   Genes: (k79_66_18 and k79_66_19 and k79_66_20 and k79_66_21) or (k79_105_59 and k79_66_18 and k79_66_19 and k79_66_20 and k79_66_21) or (k79_36_21 and k79_66_18 and k79_66_19 and k79_66_20 and k79_66_21)

16. L leucylleucine  leuleu  transport via ABC system  periplasm
   ATP [cytosol] + H2O [cytosol] + Leucylleucine [periplasm] => ADP [cytosol] + H+ [cytosol] + Leucylleucine [cytosol] + Phosphate [cytosol]
   Genes: (k79_66_18 and k79_66_19 and k79_66_20 and k79_66_21) or (k79_105_59 and k79_66_18 and k79_66_19 and k79_66_20 and k79_66_21) or (k79_36_21 and k79_66_18 and k79_66_19 and k79_66_20 and k79_66_21)

17. Phenylacetaldehyde transport via ABC system  periplasm
   ATP [cytosol] + H2O [cytosol] + Phenylacetaldehyde [periplasm] => ADP [cytosol] + H+ [cytosol] + Phenylacetaldehyde [cytosol] + Phosphate [cytosol]
   Genes: k79_36_2

18. Phenyl ethylamine transport via ABC system  periplasm
   ATP [cytosol] + H2O [cytosol] + Phenethylamine [periplasm] => ADP [cytosol] + H+ [cytosol] + Phenethylamine [cytosol] + Phosphate [cytosol]
   Genes: k79_36_2

19. Urea transport via ABC system (periplasm)
   ATP [cytosol] + H2O [cytosol] + Urea [periplasm] => ADP [cytosol] + H+ [cytosol] + Phosphate [cytosol] + Urea [cytosol]
   Genes: k79_92_157

Genes: k79_104_23, k79_112_30, k79_66_18, k79_66_19, k79_66_20, k79_66_21, k79_105_59, k79_36_21, k79_36_2, k79_92_157